Lipopolysaccharide biosynthesis in an organism or community that the file does not name
Subsystem of BPE_RA6 (Devlin-Moyer/macaw), a genome-scale metabolic model of an organism or community that the file does not name. It holds 22 reactions and 20 genes.

reaction | equation | compartment | EC | gene rule | PMID
R03254: phosphoenolpyruvate:D-arabinose-5-phosphate C-(1-carboxyvinyl)transferase (phosphate-hydrolysing, 2-carboxy-2-oxoethyl-forming); | Orthophosphate + 3-Deoxy-D-manno-octulosonate 8-phosphate <=> H2O + Phosphoenolpyruvate + D-Arabinose 5-phosphate | system | 2.5.1.55 | BP2388 | -
R01530: D-arabinose-5-phosphate aldose-ketose-isomerase | D-Arabinose 5-phosphate <=> D-Ribulose 5-phosphate | system | 5.3.1.13 | BP0701 | -
R03350: 3-Deoxy-D-manno-octulosonate-8-phosphate 8-phosphohydrolase | H2O + 3-Deoxy-D-manno-octulosonate 8-phosphate <=> Orthophosphate + 3-Deoxy-D-manno-octulosonate | system | 3.1.3.45 | BP0700 | -
R03351: CTP:3-deoxy-D-manno-octulosonate cytidylyltransferase | CTP + 3-Deoxy-D-manno-octulosonate <=> Diphosphate + CMP-3-deoxy-D-manno-octulosonate | system | 2.7.7.38 | BP2768 | -
R04658: CMP-3-deoxy-D-manno-oct-2-ulosonate:lipid IVA 3-deoxy-D-manno-oct-2-ulosonate transferase | CMP-3-deoxy-D-manno-octulosonate + 2,3,2'3'-Tetrakis(3-hydroxytetradecanoyl)-D-glucosaminyl-1,6-beta-D-glucosamine 1,4'-bisphosphate <=> CMP + 3-Deoxy-D-manno-octulosonyl-lipid IV(A) | system | 2.4.99.12 | BP0095 | -
R05074: CMP-3-deoxy-D-manno-oct-2-ulosonate:(KDO)-lipid IVA 3-deoxy-D-manno-oct-2-ulosonate transferase | CMP-3-deoxy-D-manno-octulosonate + 3-Deoxy-D-manno-octulosonyl-lipid IV(A) <=> CMP + Di[3-deoxy-D-manno-octulosonyl]-lipid IV(A) | system | 2.4.99.13 | BP0095 | -
R05146: dodecanoyl-[acyl-carrier protein]:KDO2-lipid IV(A) O-dodecanoyltransferase | Dodecanoyl-[acyl-carrier protein] + Di[3-deoxy-D-manno-octulosonyl]-lipid IV(A) <=> Acyl-carrier protein + Lauroyl-KDO2-lipid IV(A) | system | 2.3.1.241 | BP3073 or BP3072 | -
R04550: (3R)-3-hydroxymyristoyl-[acyl-carrier protein]:UDP-3-O-[(3R)-3-hydroxymyristoyl]-alpha-D-glucosamine N-acetyltransferase | (3R)-3-Hydroxytetradecanoyl-[acyl-carrier protein] + UDP-3-O-(3-hydroxytetradecanoyl)-D-glucosamine <=> Acyl-carrier protein + UDP-2,3-bis(3-hydroxytetradecanoyl)glucosamine | system | 2.3.1.191 | BP1429 | -
R04567: (R)-3-Hydroxytetradecanoly-[acyl-carrier-protein]:UDP-N-acetyl-glucosamine 3-O-(3-hydroxytetradecanoyl)transferase | UDP-N-acetyl-alpha-D-glucosamine + (3R)-3-Hydroxytetradecanoyl-[acyl-carrier protein] <=> Acyl-carrier protein + UDP-3-O-(3-hydroxytetradecanoyl)-N-acetylglucosamine | system | 2.3.1.129 | BP1431 | -
R05075: tetradecanoyl-[acyl-carrier protein]:dodecanoyl-KDO2-lipid IV(A) O-tetradecanoyltransferase | Tetradecanoyl-[acp] + Lauroyl-KDO2-lipid IV(A) <=> Acyl-carrier protein + Di[3-deoxy-D-manno-octulosonyl]-lipid A | system | 2.3.1.243 | BP3073 | -
R04587: UDP-3-O-[(3R)-3-hydroxymyristoyl]-N-acetylglucosamine amidohydrolase | H2O + UDP-3-O-(3-hydroxytetradecanoyl)-N-acetylglucosamine <=> Acetate + UDP-3-O-(3-hydroxytetradecanoyl)-D-glucosamine | system | 3.5.1.108 | BP1430 or BP3017 | -
R04549: UDP-2,3-bis[(3R)-3-hydroxymyristoyl]-alpha-D-glucosamine 2,3-bis[(3R)-3-hydroxymyristoyl]-beta-D-glucosaminyl 1-phosphate phosphohydrolase | H2O + UDP-2,3-bis(3-hydroxytetradecanoyl)glucosamine <=> UMP + Lipid X | system | 3.6.1.54 | BP1905 | -
R04606: UDP-2,3-bis(3-hydroxytetradecanoyl)glucosamine:2,3-bis-(3-hydroxytetradecanoyl)-alpha-D-glucosaminyl-1-phosphate 2,3-bis(3-hydroxytetradecanoyl)-glucosaminyltransferase | UDP-2,3-bis(3-hydroxytetradecanoyl)glucosamine + Lipid X <=> UDP + Lipid A disaccharide | system | 2.4.1.182 | BP1432 | -
R04657: ATP:2,3,2',3'-tetrakis(3-hydroxytetradecanoyl)-D-glucosaminyl-beta-D-1,6-glucosaminyl-alpha-phosphate 4-O'-phosphotransferase | ATP + Lipid A disaccharide <=> ADP + 2,3,2'3'-Tetrakis(3-hydroxytetradecanoyl)-D-glucosaminyl-1,6-beta-D-glucosamine 1,4'-bisphosphate | system | 2.7.1.130 | BP2766 | -
R09767: ATP:(KDO)-lipid IVA 3-deoxy-alpha-D-manno-oct-2-ulopyranose 4-phosphotransferase | ATP + 3-Deoxy-D-manno-octulosonyl-lipid IV(A) => ADP + 4-O-Phospho-alpha-Kdo-(2->6)-lipid IVA | system | 2.7.1.166 | BP2349 | -
R05645: D-glycero-beta-D-manno-heptose-7-phosphate aldose-ketose-isomerase | Sedoheptulose 7-phosphate <=> D-glycero-beta-D-manno-Heptose 7-phosphate | system | 5.3.1.28 | BP0388 | -
R05646: ATP:D-glycero-beta-D-manno-heptose 7-phosphate 1-phosphotransferase | ATP + D-glycero-beta-D-manno-Heptose 7-phosphate <=> ADP + D-glycero-beta-D-manno-Heptose 1,7-bisphosphate | system | 2.7.1.167 | BP0954 | -
R05647: D-glycero-beta-D-manno-heptose 1,7-bisphosphate 7-phosphohydrolase | H2O + D-glycero-beta-D-manno-Heptose 1,7-bisphosphate <=> Orthophosphate + D-glycero-beta-D-manno-Heptose 1-phosphate | system | 3.1.3.82 | BP0035 | -
R05644: ATP:D-glycero-beta-D-manno-heptose 1-phosphate adenylyltransferase | ATP + D-glycero-beta-D-manno-Heptose 1-phosphate <=> Diphosphate + ADP-D-glycero-beta-D-manno-heptose | system | 2.7.7.70 | BP3602 | -
R05176: ADP-D-glycero-D-manno-heptose 6-epimerase | ADP-D-glycero-beta-D-manno-heptose <=> ADP-L-glycero-beta-D-manno-heptose | system | 5.1.3.20 | BP0955 | -
R09769: D-glycero-alpha-D-manno-heptose 7-phosphate aldose-ketose-isomerase | Sedoheptulose 7-phosphate => D-glycero-alpha-D-manno-Heptose 7-phosphate | system | 5.3.1.28 | BP0388 | -
R09771: D-glycero-alpha-D-manno-heptose 1,7-bisphosphate 7-phosphohydrolase | H2O + D-glycero-alpha-D-manno-Heptose 1,7-bisphosphate => Orthophosphate + D-glycero-alpha-D-manno-Heptose 1-phosphate | system | 3.1.3.83 | BP0035 | -